Bacteroides vulgatus ATCC 8482 (cgj-tang/MAMBO_MCMC_run): Valine, leucine, and isoleucine metabolism
Organism: Phocaeicola vulgatus ATCC 8482
21 reactions and 11 genes.
The model file names no subsystems; reactions are grouped by the subsystem or pathway that their identifiers have in BiGG, VMH, KEGG or MetaCyc, so a group may be only a fragment of its pathway.

1. dihydroxy-acid dehydratase (2,3-dihydroxy-3-methylbutanoate) (DHAD1), EC 4.2.1.9
   (R)-2,3-Dihydroxy-3-methylbutanoate -> 3-methyl-2-oxobutanoate + H2O  (cytosol)
   Genes: 435590.12.peg.2719 [g214]

2. 3-methyl-2-oxobutanoate synthase (3MOBS), EC 2.3.3.13, 4.1.3.12
   3-Carboxy-3-hydroxy-4-methylpentanoate + CoA + H+ <-> 3-methyl-2-oxobutanoate + Acetyl-CoA + H2O  (cytosol)
   Genes: 435590.12.peg.2140 [g8]

3. valine transaminase (VALTA), EC 2.6.1.42
   2-Oxoglutarate + L-valine <-> 3-methyl-2-oxobutanoate + L-glutamate(1-)  (cytosol)
   Genes: 435590.12.peg.277 [g362]

4. isoleucine transaminase (ILETA), EC 2.6.1.42
   2-Oxoglutarate + L-isoleucine <-> 3-methyl-2-oxopentanoate + L-glutamate(1-)  (cytosol)
   Genes: 435590.12.peg.277 [g362]

5. leucine transaminase (LEUTA), EC 2.6.1.6
   2-Oxoglutarate + L-leucine <-> 4-methyl-2-oxopentanoate + L-glutamate(1-)  (cytosol)
   Genes: 435590.12.peg.277 [g362]

6. citramalate synthase (CITRAMALS)
   Acetyl-CoA + H2O + pyruvate -> (R)-2-Methylmalate + CoA + H+  (cytosol)
   Genes: 435590.9.peg.2074 [g170]

7. 3-isopropylmalate dehydrogenase (EC 1.1.1.85) (IPMDr)
   3-Carboxy-2-hydroxy-4-methylpentanoate + NAD+ <-> 3-Carboxy-4-methyl-2-oxopentanoate + H+ + NADH  (cytosol)
   Genes: 435590.12.peg.2144 [g364]

8. 2-Oxo-4-methyl-3-carboxypentanoate decarboxylation (OMCDC), EC 1.1.1.85
   3-Carboxy-4-methyl-2-oxopentanoate + H+ -> 4-methyl-2-oxopentanoate + CO2  (cytosol)

9. 3-isopropylmalate dehydratase (IPPMIa), EC 4.2.1.33
   3-Carboxy-2-hydroxy-4-methylpentanoate <-> 2-Isopropylmaleate + H2O  (cytosol)
   Genes: 435590.12.peg.2141 [g365] and 435590.12.peg.2142 [g366]

10. 2-isopropylmalate hydratase (IPPMIb), EC 4.2.1.33
   2-Isopropylmaleate + H2O <-> 3-Carboxy-3-hydroxy-4-methylpentanoate  (cytosol)
   Genes: 435590.12.peg.2141 [g365] and 435590.12.peg.2142 [g366]

11. ketol-acid reductoisomerase (2,3-dihydroxy-3-methylbutanoate) (KARA1), EC 1.1.1.86
   (R)-2,3-Dihydroxy-3-methylbutanoate + NADP+ <-> (S)-2-Acetolactate + H+ + NADPH  (cytosol)
   Genes: 435590.12.peg.2723 [g1]

12. (S)-2-Acetolactate isomerase (ALACI), EC 5.4.99.3, 1.1.1.86
   (S)-2-Acetolactate <-> 2-Oxo-3-hydroxyisovalerate  (cytosol)
   Genes: 435590.12.peg.2723 [g1]

13. ketol-acid reductoisomerase (2,3-dihydroxy-3-methylbutanoate) (KARA3), EC 1.1.1.86
   (R)-2,3-Dihydroxy-3-methylbutanoate + NADP+ <-> 2-Oxo-3-hydroxyisovalerate + H+ + NADPH  (cytosol)
   Genes: 435590.12.peg.2723 [g1]

14. Leucine oxidation by gut bacteria (LEUO)
   2 H2O + 3 L-leucine -> CO2 + 2 Isocaproate + Isovalerate, 3-Methylbutanoate + 3 Ammonium  (cytosol)

15. L-threonine deaminase (THRD_L), EC 4.3.1.19
   L-threonine -> 2-Oxobutanoate + Ammonium  (cytosol)
   Genes: 435590.12.peg.4149 [g626]

16. (S)-2-Aceto-2-hydroxybutanoate pyruvate-lyase (carboxylating) (ACHBPL), EC 2.2.1.6
   2-Oxobutanoate + Hydroxy ethyl Thiamin diphosphate <-> (S)-2-Aceto-2-hydroxybutanoate + Thiamine diphosphate  (cytosol)
   Genes: 435590.12.peg.2720 [g39] and 435590.12.peg.2721 [g40]

17. (S)-2-Aceto-2-hydroxybutanoate isomerase (2AHBUTI), EC 1.1.1.86, 5.4.99.3
   (S)-2-Aceto-2-hydroxybutanoate <-> (R)-3-Hydroxy-3-methyl-2-oxopentanoate  (cytosol)
   Genes: 435590.12.peg.2723 [g1]

18. (R)-2,3-Dihydroxy-3-methylpentanoate:NADP+ oxidoreductase (23DHMPO), EC 1.1.1.86
   (R)-2,3-Dihydroxy-3-methylpentanoate + NADP+ <-> (R)-3-Hydroxy-3-methyl-2-oxopentanoate + H+ + NADPH  (cytosol)
   Genes: 435590.12.peg.2723 [g1]

19. ketol-acid reductoisomerase (2-Acetolactate) (KARA2), EC 1.1.1.86
   (S)-2-Aceto-2-hydroxybutanoate + H+ + NADPH <-> (R)-2,3-Dihydroxy-3-methylpentanoate + NADP+  (cytosol)
   Genes: 435590.12.peg.2723 [g1]

20. Dihydroxy-acid dehydratase (2,3-dihydroxy-3-methylpentanoate) (DHAD2), EC 4.2.1.9
   (R)-2,3-Dihydroxy-3-methylpentanoate -> 3-methyl-2-oxopentanoate + H2O  (cytosol)
   Genes: 435590.12.peg.2719 [g214]

21. Valine oxidation by gut bacteria (VALO)
   4 H2O + 5 L-valine -> CO2 + H+ + 6 Isobutyrate, 2-Methylpropanoate + 5 Ammonium  (cytosol)

Genes: 435590.12.peg.2723, 435590.12.peg.2140, 435590.12.peg.2720, 435590.12.peg.2721, 435590.9.peg.2074, 435590.12.peg.2719, 435590.12.peg.277, 435590.12.peg.2144, 435590.12.peg.2141, 435590.12.peg.2142, 435590.12.peg.4149